Generated by homology with MetaCyc database (JunGeng/Microbiota-D3): palmitoleate biosynthesis I (from (5Z)-dodec-5-enoate)
Organism: Phocaeicola plebeius DSM 17135
4 reactions and 2 genes.

1. 3-oxo-cis-Delta7-tetradecenoyl-[acp] synthase (RXN-10654), EC 2.3.1.179, 2.3.1.41
   Cis-Delta5-dodecenoyl-ACPs + Malonyl-acyl-carrierprotein- + H+ => 3-oxo-cis-D7-tetradecenoyl-ACPs + Acyl carrier protein + CO2  (system)
   Genes: BACPLE_RS02010

2. 3-oxo-cis-Delta7-tetradecenoyl-[acp] reductase (RXN-10655), EC 1.1.1.100
   3-oxo-cis-D7-tetradecenoyl-ACPs + NADPH + H+ => 3-hydroxy-cis-D7-tetraecenoyl-ACPs + NADP+  (system)
   Genes: fabG

3. 3-oxo-cis-Delta9-hexadecenoyl-[acp] synthase (RXN-10658), EC 2.3.1.179, 2.3.1.41
   Cis-Delta7-tetradecenoyl-ACPs + Malonyl-acyl-carrierprotein- + H+ => 3-oxo-cis-D9-hexadecenoyl-ACPs + Acyl carrier protein + CO2  (system)
   Genes: BACPLE_RS02010

4. 3-oxo-cis-Delta9-hexadecenoyl-[acp] reductase (RXN-10659), EC 1.1.1.100
   3-oxo-cis-D9-hexadecenoyl-ACPs + NADPH + H+ => 3-hydroxy-cis-D9-hexaecenoyl-ACPs + NADP+  (system)
   Genes: fabG

Genes: fabG, BACPLE_RS02010